# 2-Oxocarboxylic acid metabolism - Bifidobacterium asteroides
KEGG pathway bast01210
Organism: Bifidobacterium asteroides (Prokaryotes > Bacteria > Actinomycetota > Bifidobacterium)
Derived from the reference map by orthology, which does not show that the pathway is active here.
Class: Pathway map

2-Oxocarboxylic acids, also called 2-oxo acids and alpha-keto acids, are the most elementary set of metabolites that includes pyruvate (2-oxopropanoate), 2-oxobutanoate, oxaloacetate (2-oxosuccinate) and 2-oxoglutarate. This diagram illustrates the architecture of chain extension and modification reaction modules for 2-oxocarboxylic acids. The chain extension module RM001 is a tricarboxylic pathway where acetyl-CoA derived carbon is used to extend the chain length by one. The chain modification modules RM002 (including RM032) and RM033, together with a reductive amination step (RC00006 or RC00036), generate basic and branched-chain amino acids, respectively. The modification module RM030 is used in the biosynthesis of glucosinolates, a class of plant secondary metabolites, for conversion to oxime followed by addition of thio-glucose moiety. Furthermore, the chain extension from 2-oxoadipate to 2-oxosuberate is followed by coenzyme B biosynthesis in methonogenic archaea.

## Valine/isoleucine biosynthesis, pyruvate => valine / 2-oxobutanoate => isoleucine (module M00019, complete in this genome)
1) Pyruvate => (S)-2-Acetolactate. (S)-2-Acetolactate + CO2 <=> 2 Pyruvate (R00226, EC 2.2.1.6). Catalysed by acetolactate synthase I/II/III large subunit: BAST_0341; acetolactate synthase I/III small subunit: BAST_0340.
2) (S)-2-Acetolactate <=> 3-Hydroxy-3-methyl-2-oxobutanoic acid (R05071, EC 1.1.1.86). Catalysed by ketol-acid reductoisomerase: BAST_1630.
3) 3-Hydroxy-3-methyl-2-oxobutanoic acid => (R)-2,3-Dihydroxy-3-methylbutanoate. (R)-2,3-Dihydroxy-3-methylbutanoate + NADP+ <=> 3-Hydroxy-3-methyl-2-oxobutanoic acid + NADPH + H+ (R04440, EC 1.1.1.86). Catalysed by ketol-acid reductoisomerase: BAST_1630.
- Alternative to steps 2-3: (S)-2-Acetolactate => (R)-2,3-Dihydroxy-3-methylbutanoate. (R)-2,3-Dihydroxy-3-methylbutanoate + NADP+ <=> (S)-2-Acetolactate + NADPH + H+ (R04439, EC 1.1.1.86). Catalysed by ketol-acid reductoisomerase: BAST_1630.
4) (R)-2,3-Dihydroxy-3-methylbutanoate => 3-Methyl-2-oxobutanoic acid. (R)-2,3-Dihydroxy-3-methylbutanoate <=> 3-Methyl-2-oxobutanoic acid + H2O (R04441, EC 4.2.1.9). Catalysed by dihydroxy-acid dehydratase: BAST_1116.
5) 3-Methyl-2-oxobutanoic acid <=> L-Valine. L-Valine + 2-Oxoglutarate <=> 3-Methyl-2-oxobutanoic acid + L-Glutamate (R01214, EC 2.6.1.42). Catalysed by branched-chain amino acid aminotransferase: BAST_0851.
6) New starting compound: 2-Oxobutanoate => (S)-2-Aceto-2-hydroxybutanoate. Pyruvate + 2-Oxobutanoate <=> (S)-2-Aceto-2-hydroxybutanoate + CO2 (R08648, EC 2.2.1.6). Catalysed by acetolactate synthase I/II/III large subunit: BAST_0341; acetolactate synthase I/III small subunit: BAST_0340.
7) (S)-2-Aceto-2-hydroxybutanoate <=> (R)-3-Hydroxy-3-methyl-2-oxopentanoate (R05069, EC 1.1.1.86). Catalysed by ketol-acid reductoisomerase: BAST_1630.
8) (R)-3-Hydroxy-3-methyl-2-oxopentanoate => (R)-2,3-Dihydroxy-3-methylpentanoate. (R)-2,3-Dihydroxy-3-methylpentanoate + NADP+ <=> (R)-3-Hydroxy-3-methyl-2-oxopentanoate + NADPH + H+ (R05068, EC 1.1.1.86). Catalysed by ketol-acid reductoisomerase: BAST_1630.
9) (R)-2,3-Dihydroxy-3-methylpentanoate => (S)-3-Methyl-2-oxopentanoic acid. (R)-2,3-Dihydroxy-3-methylpentanoate <=> (S)-3-Methyl-2-oxopentanoic acid + H2O (R05070, EC 4.2.1.9). Catalysed by dihydroxy-acid dehydratase: BAST_1116.
10) (S)-3-Methyl-2-oxopentanoic acid <=> L-Isoleucine. L-Isoleucine + 2-Oxoglutarate <=> (S)-3-Methyl-2-oxopentanoic acid + L-Glutamate (R02199, EC 2.6.1.42). Catalysed by branched-chain amino acid aminotransferase: BAST_0851.

## Citrate cycle, first carbon oxidation, oxaloacetate => 2-oxoglutarate (module M00010, complete in this genome)
1) Oxaloacetate + Acetyl-CoA => Citrate. Citrate + CoA <=> Acetyl-CoA + H2O + Oxaloacetate (R00351, EC 2.3.3.1). Catalysed by citrate synthase: BAST_1214.
2) Citrate => Isocitrate. Citrate <=> cis-Aconitate + H2O (R01325, EC 4.2.1.3). Catalysed by aconitate hydratase A / 2-methylisocitrate dehydratase: BAST_0613. Then: Isocitrate <=> cis-Aconitate + H2O (R01900, EC 4.2.1.3). Catalysed by aconitate hydratase A / 2-methylisocitrate dehydratase: BAST_0613. Alternatively: Citrate <=> Isocitrate (R01324, EC 4.2.1.3). Catalysed by aconitate hydratase A / 2-methylisocitrate dehydratase: BAST_0613.
3) Isocitrate => 2-Oxoglutarate. Isocitrate + NADP+ <=> Oxalosuccinate + NADPH + H+ (R01899, EC 1.1.1.42). Catalysed by isocitrate dehydrogenase: BAST_0717. Then: Oxalosuccinate <=> 2-Oxoglutarate + CO2 (R00268, EC 1.1.1.42). Catalysed by isocitrate dehydrogenase: BAST_0717. Alternatively: Isocitrate + NADP+ <=> 2-Oxoglutarate + CO2 + NADPH + H+ (R00267, EC 1.1.1.42). Catalysed by isocitrate dehydrogenase: BAST_0717.

## Ornithine biosynthesis, glutamate => ornithine (module M00028, complete in this genome)
1) L-Glutamate => N-Acetyl-L-glutamate. Acetyl-CoA + L-Glutamate <=> CoA + N-Acetyl-L-glutamate (R00259, EC 2.3.1.1). Catalysed by glutamate N-acetyltransferase / amino-acid N-acetyltransferase: BAST_1050.
2) N-Acetyl-L-glutamate => N-Acetyl-L-glutamate 5-phosphate. ATP + N-Acetyl-L-glutamate <=> ADP + N-Acetyl-L-glutamate 5-phosphate (R02649, EC 2.7.2.8). Catalysed by acetylglutamate kinase: BAST_1049.
3) N-Acetyl-L-glutamate 5-phosphate => N-Acetyl-L-glutamate 5-semialdehyde. N-Acetyl-L-glutamate 5-semialdehyde + Orthophosphate + NADP+ <=> N-Acetyl-L-glutamate 5-phosphate + NADPH + H+ (R03443, EC 1.2.1.38). Catalysed by N-acetyl-gamma-glutamyl-phosphate reductase: BAST_1051.
4) N-Acetyl-L-glutamate 5-semialdehyde => N-Acetylornithine. N-Acetylornithine + 2-Oxoglutarate <=> N-Acetyl-L-glutamate 5-semialdehyde + L-Glutamate (R02283, EC 2.6.1.11). Catalysed by acetylornithine/N-succinyldiaminopimelate aminotransferase: BAST_1048.
5) N-Acetylornithine => L-Ornithine. N-Acetylornithine + L-Glutamate <=> L-Ornithine + N-Acetyl-L-glutamate (R02282, EC 2.3.1.35). Catalysed by glutamate N-acetyltransferase / amino-acid N-acetyltransferase: BAST_1050.

## Leucine biosynthesis, 2-oxoisovalerate => 2-oxoisocaproate (module M00432, complete in this genome)
1) 3-Methyl-2-oxobutanoic acid + Acetyl-CoA => alpha-Isopropylmalate. alpha-Isopropylmalate + CoA <=> Acetyl-CoA + 3-Methyl-2-oxobutanoic acid + H2O (R01213, EC 2.3.3.13). Catalysed by 2-isopropylmalate synthase: BAST_1539.
2) alpha-Isopropylmalate => (2R,3S)-3-Isopropylmalate. alpha-Isopropylmalate <=> 2-Isopropylmaleate + H2O (R03968, EC 4.2.1.33). Catalysed by 3-isopropylmalate/(R)-2-methylmalate dehydratase large subunit: BAST_0297; 3-isopropylmalate/(R)-2-methylmalate dehydratase small subunit: BAST_0298. Then: (2R,3S)-3-Isopropylmalate <=> 2-Isopropylmaleate + H2O (R04001, EC 4.2.1.33). Catalysed by 3-isopropylmalate/(R)-2-methylmalate dehydratase large subunit: BAST_0297; 3-isopropylmalate/(R)-2-methylmalate dehydratase small subunit: BAST_0298.
3) (2R,3S)-3-Isopropylmalate => 4-Methyl-2-oxopentanoate. (2R,3S)-3-Isopropylmalate + NAD+ <=> (2S)-2-Isopropyl-3-oxosuccinate + NADH + H+ (R04426, EC 1.1.1.85). Catalysed by 3-isopropylmalate dehydrogenase: BAST_0392. Then: 4-Methyl-2-oxopentanoate + CO2 <=> (2S)-2-Isopropyl-3-oxosuccinate (R01652). Non-enzymatic.

## Isoleucine biosynthesis, pyruvate => 2-oxobutanoate (module M00535, partly present)
1) Pyruvate => (R)-2-Methylmalate. Reaction R07399. No gene is listed for this step.
2) (R)-2-Methylmalate => 2-Methylmaleate. (R)-2-Methylmalate <=> 2-Methylmaleate + H2O (R03896, EC 4.2.1.35). Catalysed by 3-isopropylmalate/(R)-2-methylmalate dehydratase large subunit: BAST_0297; 3-isopropylmalate/(R)-2-methylmalate dehydratase small subunit: BAST_0298.
3) 2-Methylmaleate => D-erythro-3-Methylmalate. 2-Methylmaleate + H2O <=> D-erythro-3-Methylmalate (R03898, EC 4.2.1.35). Catalysed by 3-isopropylmalate/(R)-2-methylmalate dehydratase large subunit: BAST_0297; 3-isopropylmalate/(R)-2-methylmalate dehydratase small subunit: BAST_0298.
4) D-erythro-3-Methylmalate => 2-Oxobutanoate. 2-Oxobutanoate + CO2 + NADH + H+ <=> D-erythro-3-Methylmalate + NAD+ (R00994, EC 1.1.1.85). Catalysed by 3-isopropylmalate dehydrogenase: BAST_0392.

## Further reactions
- L-Aspartate => 4-Phospho-L-aspartate. ATP + L-Aspartate <=> ADP + 4-Phospho-L-aspartate (R00480, EC 2.7.2.4). Catalysed by aspartate kinase: BAST_1543.
- 4-Phospho-L-aspartate => L-Aspartate 4-semialdehyde. L-Aspartate 4-semialdehyde + Orthophosphate + NADP+ <=> 4-Phospho-L-aspartate + NADPH + H+ (R02291, EC 1.2.1.11). Catalysed by aspartate-semialdehyde dehydrogenase: BAST_1541.
- Links 2-Oxoglutarate + L-Phenylalanine and L-Glutamate + Phenylpyruvate. L-Phenylalanine + 2-Oxoglutarate <=> Phenylpyruvate + L-Glutamate (R00694, EC 2.6.1.1). Catalysed by aspartate aminotransferase: BAST_1449.
- Links 2-Oxoglutarate + L-Tyrosine and L-Glutamate + 3-(4-Hydroxyphenyl)pyruvate. L-Tyrosine + 2-Oxoglutarate <=> 3-(4-Hydroxyphenyl)pyruvate + L-Glutamate (R00734, EC 2.6.1.1). Catalysed by aspartate aminotransferase: BAST_1449.
- 2-Oxoglutarate => Succinyl-CoA. 2-Oxoglutarate + CoA + NAD+ <=> Succinyl-CoA + CO2 + NADH + H+ (R08549, EC 1.2.1.105). Catalysed by dihydrolipoyl dehydrogenase: BAST_1062.
- 2-Oxoadipate => Glutaryl-CoA. 2-Oxoadipate + CoA + NAD+ <=> Glutaryl-CoA + CO2 + NADH + H+ (R01933, EC 1.2.1.-). Catalysed by dihydrolipoyl dehydrogenase: BAST_1062.
- 2-Oxoadipate <=> L-2-Aminoadipate. L-2-Aminoadipate + 2-Oxoglutarate <=> 2-Oxoadipate + L-Glutamate (R01939, EC 2.6.1.39). Catalysed by 2-aminoadipate transaminase: BAST_1683.
- Pyruvate => Acetyl-CoA. Pyruvate + CoA + NAD+ <=> Acetyl-CoA + CO2 + NADH + H+ (R00209, EC 1.2.1.104). Catalysed by dihydrolipoyl dehydrogenase: BAST_1062.
- 3-Methyl-2-oxobutanoic acid => 2-Methylpropanoyl-CoA. 3-Methyl-2-oxobutanoic acid + CoA + NAD+ <=> 2-Methylpropanoyl-CoA + CO2 + NADH + H+ (R01210, EC 1.2.1.25). Catalysed by dihydrolipoyl dehydrogenase: BAST_1062.
- 2-Oxobutanoate <=> (S)-2-Aminobutanoate. (S)-2-Aminobutanoate + 2-Oxoglutarate <=> 2-Oxobutanoate + L-Glutamate (R10991, EC 2.6.1.42). Catalysed by branched-chain amino acid aminotransferase: BAST_0851.
- (S)-3-Methyl-2-oxopentanoic acid => (S)-2-Methylbutanoyl-CoA. (S)-3-Methyl-2-oxopentanoic acid + CoA + NAD+ <=> (S)-2-Methylbutanoyl-CoA + CO2 + NADH + H+ (R03171, EC 1.2.1.25). Catalysed by dihydrolipoyl dehydrogenase: BAST_1062.
- Oxaloacetate <=> L-Aspartate. L-Aspartate + 2-Oxoglutarate <=> Oxaloacetate + L-Glutamate (R00355, EC 2.6.1.1). Catalysed by aspartate aminotransferase: BAST_1449.
- alpha-Isopropylmalate => (2R,3S)-3-Isopropylmalate. (2R,3S)-3-Isopropylmalate <=> alpha-Isopropylmalate (R10170, EC 4.2.1.33). Catalysed by 3-isopropylmalate/(R)-2-methylmalate dehydratase large subunit: BAST_0297; 3-isopropylmalate/(R)-2-methylmalate dehydratase small subunit: BAST_0298.
- (2R,3S)-3-Isopropylmalate => 4-Methyl-2-oxopentanoate. (2R,3S)-3-Isopropylmalate + NAD+ <=> 4-Methyl-2-oxopentanoate + CO2 + NADH + H+ (R10052, EC 1.1.1.85). Catalysed by 3-isopropylmalate dehydrogenase: BAST_0392.
- 4-Methyl-2-oxopentanoate <=> L-Leucine. L-Leucine + 2-Oxoglutarate <=> 4-Methyl-2-oxopentanoate + L-Glutamate (R01090, EC 2.6.1.42). Catalysed by branched-chain amino acid aminotransferase: BAST_0851.
- 4-Methyl-2-oxopentanoate => 3-Methylbutanoyl-CoA. 4-Methyl-2-oxopentanoate + CoA + NAD+ <=> 3-Methylbutanoyl-CoA + CO2 + NADH + H+ (R01651, EC 1.2.1.25). Catalysed by dihydrolipoyl dehydrogenase: BAST_1062.
- L-Alanine <=> Pyruvate. L-Alanine + Glyoxylate <=> Pyruvate + Glycine (R00369, EC 2.6.1.-). Catalysed by 2-aminoadipate transaminase: BAST_1683.
- 2-(2'-Methylthio)ethylmalic acid <=> 3-(2'-Methylthio)ethylmalic acid (R08620, EC 4.2.1.170). Catalysed by 3-isopropylmalate/(R)-2-methylmalate dehydratase large subunit: BAST_0297.
- Links 2-Oxo-5-methylthiopentanoic acid and Homomethionine. 2-Oxo-5-methylthiopentanoic acid + L-Amino acid <=> Homomethionine + 2-Oxo acid (R08622, EC 2.6.1.-). Catalysed by branched-chain amino acid aminotransferase: BAST_0851.
- 2-(3'-Methylthio)propylmalic acid <=> 3-(3'-Methylthio)propylmalic acid (R08624, EC 4.2.1.170). Catalysed by 3-isopropylmalate/(R)-2-methylmalate dehydratase large subunit: BAST_0297.
- Links 2-Oxo-6-methylthiohexanoic acid and Dihomomethionine. 2-Oxo-6-methylthiohexanoic acid + L-Amino acid <=> Dihomomethionine + 2-Oxo acid (R08626, EC 2.6.1.-). Catalysed by branched-chain amino acid aminotransferase: BAST_0851.
- 2-(4'-Methylthio)butylmalic acid <=> 3-(4'-Methylthio)butylmalic acid (R08628, EC 4.2.1.170). Catalysed by 3-isopropylmalate/(R)-2-methylmalate dehydratase large subunit: BAST_0297.
- 2-(5'-Methylthio)pentylmalic acid <=> 3-(5'-Methylthio)pentylmalic acid (R08634, EC 4.2.1.170). Catalysed by 3-isopropylmalate/(R)-2-methylmalate dehydratase large subunit: BAST_0297.
- 2-(6'-Methylthio)hexylmalic acid <=> 3-(6'-Methylthio)hexylmalic acid (R08641, EC 4.2.1.170). Catalysed by 3-isopropylmalate/(R)-2-methylmalate dehydratase large subunit: BAST_0297.
- 2-(7'-Methylthio)heptylmalic acid <=> 3-(7'-Methylthio)heptylmalic acid (R08645, EC 4.2.1.170). Catalysed by 3-isopropylmalate/(R)-2-methylmalate dehydratase large subunit: BAST_0297.

## Modules complete in this genome
- Valine/isoleucine biosynthesis, pyruvate => valine / 2-oxobutanoate => isoleucine (M00019)
- Ornithine biosynthesis, glutamate => ornithine (M00028)
- Citrate cycle, first carbon oxidation, oxaloacetate => 2-oxoglutarate (M00010)
- Leucine biosynthesis, 2-oxoisovalerate => 2-oxoisocaproate (M00432)
